46506.2062 (emmamglass/PATHGENN): Galactose metabolism
Organism: Bacteroides stercoris
18 reactions and 22 genes.
The model file names no subsystems; reactions are grouped by the subsystem or pathway that their identifiers have in BiGG, VMH, KEGG or MetaCyc, so a group may be only a fragment of its pathway.
Identifiers like lrs:PX52LOC_03356 are KEGG genes, often of other species, which seem to stand in for this genome's matching genes.

reaction | equation | compartment | EC | gene rule | PMID
rxn35560_c: Lactose galactohydrolase | beta-Lactose + H2O ⇌ beta D-Galactose + ALPHA-D-GLUCOSE | cytosol | 3.2.1.108 | lrs:PX52LOC_03356 or bun:Bun01g_19170 or plw:D5F53_23585 or bun:Bun01g_00360 or bxy:BXY_48310 or bcel:BcellWH2_02350 or bhf:C3V43_03980 or mbas:ALGA_0699 or alus:STSP2_02529 or psn:Pedsa_3402 or bfg:BF638R_0910 or fls:GLV81_10835 | -
rxn15139_c: Melibiose Galactohydrolase | Melibiose + H2O ⇌ alpha-D-Galactose + ALPHA-D-GLUCOSE | cytosol | 3.2.1.22 | rdp:RD2015_1133 | -
rxn38342_c: R06070 | Melitose + H2O ⇌ Sucrose + alpha-D-Galactose | cytosol | 3.2.1.-, 3.2.1.22 | rdp:RD2015_1133 | -
rxn33488_c: Sucrose Alpha-Glucohydrolase | H2O + Sucrose ⇌ D-Fructose + ALPHA-D-GLUCOSE | cytosol | 3.2.1.10, 3.2.1.20, 3.2.1.26 | bcel:BcellWH2_04264 | -
rxn38341_c: R03634 | Stachyose + H2O ⇌ Melitose + alpha-D-Galactose | cytosol | 3.2.1.22 | rdp:RD2015_1133 | -
rxn06934_c: Protein-N(pai)-phosphohistidine:sugar N(pai)-phosphotransferase | Dulcose + Protein N-pros-phosphohistidine ⇌ Galactitol 1-phosphate + Protein histidine | cytosol | 2.7.1.69 | bsa:Bacsa_2602 | -
rxn38829_c: 4-epimerase | UDP-glucose ⇌ UDP-galactose | cytosol | 5.1.3.2 | bvs:BARVI_07710 or bis:DXK01_018060 | -
rxn00358_c: UDP-D-galactopyranose furanomutase | UDP-galactose ⇌ UDP-D-galacto-1,4-furanose | cytosol | 5.4.99.9 | masw:AM586_07400 or bhf:C3V43_10110 | -
rxn34778_c: Manninotriose Galactohydrolase | Manninotriose + H2O ⇌ Galactose + Melibiose | cytosol | 3.2.1.22 | rdp:RD2015_1133 | -
rxn34770_c: ATP:D-galactose 1-phosphotransferase | ATP + Galactose ⇌ D-Galactose 1-phosphate + ADP + H+ | cytosol | 2.7.1.6 | bun:Bun01g_21820 | -
rxn34772_c: Galactosylglycerol Galactohydrolase | Galactosylglycerol + H2O ⇌ Glycerol + Galactose | cytosol | 3.2.1.22 | rdp:RD2015_1133 | -
rxn34777_c: Melibiitol Galactohydrolase | Melibiitol + H2O ⇌ Sorbitol + Galactose | cytosol | 3.2.1.22 | rdp:RD2015_1133 | -
rxn34769_c: Epimelibiose Galactohydrolase | Epimelibiose + H2O ⇌ D-Mannose + Galactose | cytosol | 3.2.1.22 | rdp:RD2015_1133 | -
rxn34779_c: 3-O-Alpha-D-Galactosyl-1D-Myo-Inositol Galactohydrolase | Galactinol + H2O ⇌ Galactose + L-Inositol | cytosol | 3.2.1.22 | rdp:RD2015_1133 | -
rxn33087_c: ATP:D-tagatose-6-phosphate 1-phosphotransferase | D-Tagatose 6-phosphate + ATP ⇌ D-Tagatose 1,6-biphosphate + ADP + H+ | cytosol | 2.7.1.11, 2.7.1.144, 2.7.1.56 | bcel:BcellWH2_02479 or bun:Bun01g_37660 | -
rxn32803_c: CTP:D-Tagatose 6-phosphate 1-phosphotransferase | CTP + D-Tagatose 6-phosphate ⇌ H+ + CDP + D-Tagatose 1,6-biphosphate | cytosol | 2.7.1.11 | bun:Bun01g_37660 | -
rxn32571_c: ITP:D-Tagatose 6-phosphate 1-phosphotransferase | ITP + D-Tagatose 6-phosphate ⇌ H+ + IDP + D-Tagatose 1,6-biphosphate | cytosol | 2.7.1.11 | bun:Bun01g_37660 | -
rxn32492_c: UTP:D-Tagatose 6-phosphate 1-phosphotransferase | UTP + D-Tagatose 6-phosphate ⇌ UDP + H+ + D-Tagatose 1,6-biphosphate | cytosol | 2.7.1.11 | bun:Bun01g_37660 | -